Organism: Homo sapiens
Category: Metabolic

Steps:
1. NADH + Dihydroxyacetone phosphate + Hydrogen Ion => NAD + Glycerol 3-phosphate; catalyst: Glycerol-3-phosphate dehydrogenase [NAD(+)], cytoplasmic (GPD1)
2. Heneicosanoyl-CoA + Glycerol 3-phosphate => Coenzyme A + LPA(21:0/0:0); catalyst: Glycerol-3-phosphate acyltransferase 1, mitochondrial (GPAM)
3. Isopentadecanoyl-CoA + LPA(21:0/0:0) => Coenzyme A + PA(21:0/i-15:0); catalyst: 1-acyl-sn-glycerol-3-phosphate acyltransferase alpha (AGPAT1)
4. Water + PA(21:0/i-15:0) => DG(21:0/i-15:0/0:0) + Phosphate; catalyst: Phosphatidate phosphatase LPIN1 (LPIN1)
5. Tridecanoyl-CoA + DG(21:0/i-15:0/0:0) => TG(21:0/i-15:0/13:0) + Coenzyme A; catalyst: Diacylglycerol O-acyltransferase 1 (DGAT1)

Linked pathways:
Glycolysis via Dihydroxyacetone phosphate

Proteins:
Glycerol-3-phosphate acyltransferase 1, mitochondrial (GPAM, Q9HCL2); Glycerol-3-phosphate dehydrogenase [NAD(+)], cytoplasmic (GPD1, P21695); 1-acyl-sn-glycerol-3-phosphate acyltransferase alpha (AGPAT1, Q99943); Diacylglycerol O-acyltransferase 1 (DGAT1, O75907); Phosphatidate phosphatase LPIN1 (LPIN1, Q14693)

Metabolites:
Coenzyme A; DG(21:0/i-15:0/0:0); Dihydroxyacetone phosphate; Glycerol 3-phosphate; Heneicosanoyl-CoA; Hydrogen Ion; Isopentadecanoyl-CoA; LPA(21:0/0:0); NAD; NADH; PA(21:0/i-15:0); Phosphate; TG(21:0/i-15:0/13:0); Tridecanoyl-CoA; Water

Summary:
A triglyceride (TG, triacylglycerol, TAG, or triacylglyceride) is an ester derived from glycerol and three fatty acids. Triglycerides are the main constituents of body fat in humans and other animals, as well as vegetable fat. They are also present in the blood to enable the bidirectional transference of adipose fat and blood glucose from the liver, and are a major component of human skin oils. (Wikipedia) De novo biosynthesis of triglycerides is also known as the phosphatidic acid pathway, and it is mainly associated with the liver and adipose tissue. All membrane-localized enzymes are coloured dark green in the image. First, dihydroxyacetone phosphate (or glycerone phosphate) from glycolysis is used by the cytosolic enzyme glycerol-3-phosphate dehydrogenase [NAD(+)] to synthesize sn-glycerol 3-phosphate. Second, the mitochondrial outer membrane enzyme glycerol-3-phosphate acyltransferase esterifies an acyl-group to the sn-1 position of sn-glycerol 3-phosphate to form 1-acyl-sn-glycerol 3-phosphate (lysophosphatidic acid or LPA). The next three steps are localized to the endoplasmic reticulum membrane. The enzyme 1-acyl-sn-glycerol-3-phosphate acyltransferase converts LPA into phosphatidic acid (1,2-diacyl-sn-glycerol 3-phosphate) by esterifying an acyl-group to the sn-2 position of the glycerol backbone. Next, magnesium-dependent phosphatidate phosphatase catalyzes the conversion of phosphatidic acid into diacylglycerol. Last, the enzyme diacylglycerol O-acyltransferase synthesizes triacylglycerol from diacylglycerol and a fatty acyl-CoA.

References:
PMID 18238778, PMID 21873652, PMID 16214399, PMID 8944226, PMID 24549054, PMID 7772607, PMID 14702039, PMID 17974005

Pathway: De Novo Triacylglycerol Biosynthesis TG(21:0/i-15:0/13:0) (SMP0035752, PW036654)